One subsystem of HOT1A3_ProkkaAnnotation_gapfill_model_SEED_model (wosnat/HOT1A3-model), a genome-scale metabolic model of an organism or community that the file does not name: 6 reactions and 10 genes.
The model file names no subsystems; reactions are grouped by the subsystem or pathway that their identifiers have in BiGG, VMH, KEGG or MetaCyc, so a group may be only a fragment of its pathway.

reaction | equation | compartment | EC | gene rule | PMID
Acetyl-CoA:acetyl-CoA C-acetyltransferase | 2 Acetyl-CoA -> CoA + Acetoacetyl-CoA | cytosol_0 | 2.3.1.9 | ACZ81_RS08280 or ACZ81_RS15810 | -
(S)-3-Hydroxybutanoyl-CoA hydro-lyase | (S)-3-Hydroxybutyryl-CoA -> H2O + Crotonyl-CoA | cytosol_0 | 4.2.1.-, 4.2.1.17, 4.2.1.55 | ACZ81_RS08710 or ACZ81_RS14040 | -
Hexadecanol:NAD+ oxidoreductase | NAD + Hexadecanol <-> NADH + H+ + Hexadecanal | cytosol_0 | 1.1.1.164, 1.1.1.192 | ACZ81_RS01595 | -
Palmitaldehyde:NAD+ oxidoreductase | H2O + NAD + Hexadecanal <-> NADH + 2 H+ + Palmitate | cytosol_0 | 1.2.1.48 | ACZ81_RS15990 | -
primary_alcohol:NAD+ oxidoreductase | NAD + 1-Alcohol <-> NADH + H+ + RCHO | cytosol_0 | 1.1.1.1, 1.1.1.71 | ACZ81_RS11285 or ACZ81_RS02770 or ACZ81_RS15785 | -
(S)-3-Hydroxybutanoyl-CoA 3-epimerase | (S)-3-Hydroxybutyryl-CoA <-> (R)-3-Hydroxybutanoyl-CoA | cytosol_0 | 5.1.2.3 | ACZ81_RS09960 | -

Subsystem: Fatty Acid Degradation